AGORA2 Acinetobacter junii CIP 107470: Folate metabolism
Organism: Acinetobacter junii CIP 107470
30 reactions and 29 genes.

1. 4-amino-4-deoxychorismate synthase (ADCS), EC 2.6.1.85
   chorismate + L-glutamine → 4-amino-4-deoxychorismate + L-glutamate  (cytosol)
   Genes: 1217666.3.1967_21.peg or 1217666.3.2809_22.peg
   MetaNetX MNXR30623

2. 4-aminobenzoate synthase (ADCL), EC 4.1.3.38
   4-amino-4-deoxychorismate → 4-Aminobenzoate + H+ + Pyruvate  (cytosol)
   Genes: 1217666.3.2432.peg
   MetaNetX MNXR467

3. dihydropteroate synthase (DHPS), EC 2.5.1.15
   2-Amino-4-hydroxy-6-hydroxymethyl-7,8-dihydropteridine + 4-Aminobenzoate → Dihydropteroate + H2O  (cytosol)
   Genes: F953_RS02435 or WP_004908269.1
   MetaNetX MNXR1587

4. dihydrofolate synthase (DHFS), EC 6.3.2.12
   ATP + Dihydropteroate + L-glutamate → ADP + 7,8-Dihydrofolate + H+ + phosphate  (cytosol)
   Genes: 1217666.3.797_11_19.peg
   MetaNetX MNXR32670

5. dihydrofolate reductase (DHFOR2), EC 1.5.1.3
   7,8-Dihydrofolate + NADP+ ⇌ Folate + NADPH  (cytosol)
   Genes: F953_RS16090
   MetaNetX MNXR2269

6. Dihydrofolate Reductase (DHFR), EC 1.5.1.3
   7,8-Dihydrofolate + H+ + NADPH ⇌ NADP+ + 5,6,7,8-Tetrahydrofolate  (cytosol)
   Genes: 1217666.3.3274_12.peg
   Rhea 15012; KEGG R00939; MetaNetX MNXR97401

7. 5-Formyltetrahydrofolate:L-glutamate N-formiminotransferase (5MTHFGLUNFT)
   5-formyltetrahydrofolate(2-) + L-glutamate ⇌ H+ + N-Formyl-L-glutamate + 5,6,7,8-Tetrahydrofolate  (cytosol)
   Genes: WP_004910335.1 or F953_RS06790

8. TetrahydrofolateL-glutamate gamma-ligase (ADP-forming) (FPGS_tm), EC 6.3.2.17
   ATP + L-glutamate + 5,6,7,8-Tetrahydrofolate → ADP + H+ + phosphate + Tetrahydrofolyl-[Glu](2)  (cytosol)
   Genes: 1217666.3.797_11_19.peg
   MetaNetX MNXR82872

9. Glutamate formiminotransferase (EC 2.1.2.5) @ Glutamate formyltransferase (GLUFORT)
   5-Formiminotetrahydrofolate + L-glutamate ⇌ N-Formimidoyl-L-glutamate + H+ + 5,6,7,8-Tetrahydrofolate  (cytosol)
   Genes: WP_004910335.1 or F953_RS06790
   MetaNetX MNXR32839

10. Glycine Cleavage System (GLYCL), EC 2.1.2.10
   Glycine + NAD+ + 5,6,7,8-Tetrahydrofolate → CO2 + 5,10-Methylenetetrahydrofolate + NADH + Ammonium  (cytosol)
   Genes: WP_004913618.1 or F953_RS12165
   MetaNetX MNXR83036

11. methylenetetrahydrofolate reductase NADPH2 (METFR), EC 1.5.1.20
   5-Methyltetrahydrofolate + NADP+ ⇌ 2 H+ + 5,10-Methylenetetrahydrofolate + NADPH  (cytosol)
   Genes: F953_RS09430
   MetaNetX MNXR3645

12. Methylenetetrahydrofolate Dehydrogenase (NADP) (MTHFD), EC 1.5.1.5
   5,10-Methylenetetrahydrofolate + NADP+ ⇌ 5,10-Methenyltetrahydrofolate + NADPH  (cytosol)
   Genes: F953_RS10400 and F953_RS10400
   Rhea 22815; KEGG R01220; MetaNetX MNXR101749

13. aminomethyltransferase (FOMETR)
   5-formyltetrahydrofolate(2-) + H+ ⇌ H2O + 5,10-Methenyltetrahydrofolate  (cytosol)
   Genes: F953_RS12165 or WP_004913618.1
   MetaNetX MNXR2272

14. Methenyltetrahydrofolate Cyclohydrolase (MTHFC), EC 3.5.4.9
   H2O + 5,10-Methenyltetrahydrofolate ⇌ 10-Formyltetrahydrofolate + H+  (cytosol)
   Genes: F953_RS10400 and F953_RS10400
   Rhea 23703; KEGG R01655; MetaNetX MNXR101748

15. Folylpolyglutamate Synthetase (10Fthf) (FPGS7), EC 6.3.2.17
   10-Formyltetrahydrofolate + ATP + 4 L-glutamate → 10-formyltetrahydrofolate-[Glu](5) + ADP + 3 H2O + H+ + phosphate  (cytosol)
   Genes: F953_RS03655 and F953_RS03655
   MetaNetX MNXR81305

16. formyltetrahydrofolate deformylase (FTHFD), EC 3.5.1.10
   10-Formyltetrahydrofolate + H2O → Formate + H+ + 5,6,7,8-Tetrahydrofolate  (cytosol)
   Genes: F953_RS16125 or purU
   MetaNetX MNXR2317

17. Formate:dihydrofolate ligase (ADP-forming) (FDHFL)
   ATP + 7,8-Dihydrofolate + Formate ⇌ 10-Formyldihydrofolate + ADP + phosphate  (cytosol)
   Genes: WP_004913508.1

18. rxn03005 (THFHL)
   N2-Formyl-N1-(5-phospho-D-ribosyl)glycinamide + 2 H+ + 5,6,7,8-Tetrahydrofolate ⇌ N1-(5-Phospho-D-ribosyl)glycinamide + H2O + 5,10-Methenyltetrahydrofolate  (cytosol)
   Genes: WP_004913618.1 or F953_RS12165

19. dihydropteroate synthase (FOLD3), EC 2.5.1.15
   2-Amino-4-hydroxy-6-hydroxymethyl-7,8-dihydropteridine diphosphate + 4-Aminobenzoate → Dihydropteroate + Diphosphate  (cytosol)
   Genes: 1217666.3.549.peg
   MetaNetX MNXR69004

20. alkaline phosphatase (Dihydroneopterin) (AKP1), EC 3.1.3.1
   7,8-dihydroneopterin 3-triphosphate(4-) + 3 H2O → Dihydroneopterin + 2 H+ + 3 phosphate  (cytosol)
   Genes: F953_RS17420
   MetaNetX MNXR603

21. dihydroneopterin aldolase (DHNPA), EC 4.1.2.25
   Dihydroneopterin → 2-Amino-4-hydroxy-6-hydroxymethyl-7,8-dihydropteridine + glycolaldehyde  (cytosol)
   Genes: 1217666.3.1729_7.peg
   MetaNetX MNXR1567

22. 2-amino-4-hydroxy-6-hydroxymethyldihydropteridine diphosphokinase (HPPK), EC 2.7.6.3
   2-Amino-4-hydroxy-6-hydroxymethyl-7,8-dihydropteridine + ATP → 2-Amino-4-hydroxy-6-hydroxymethyl-7,8-dihydropteridine diphosphate + AMP + H+  (cytosol)
   Genes: 1217666.3.1728.peg or 1217666.3.256.peg
   MetaNetX MNXR55638

23. Meso-diaminopimelate D-dehydrogenase (DAPMDH), EC 1.4.1.16
   meso-2,6-Diaminoheptanedioate + H2O + NADP+ ⇌ H+ + L-2-Amino-6-oxopimelate + NADPH + Ammonium  (cytosol)
   Genes: 1217666.3.2512.peg
   MetaNetX MNXR93769

24. Dihydroneopterin triphosphate pyrophosphatase (DNTPPA), EC 3.6.1.-
   7,8-dihydroneopterin 3-triphosphate(4-) + H2O → Dihydroneopterin monophosphate + H+ + Diphosphate  (cytosol)
   MetaNetX MNXR1717

25. Dihydroneopterin monophosphate dephosphorylase (DNMPPA), EC 3.6.1.-
   Dihydroneopterin monophosphate + H2O → Dihydroneopterin + phosphate  (cytosol)
   MetaNetX MNXR1716

26. 5-Formethyltetrahydrofolate Cyclo-Ligase (FTHFCL), EC 6.3.3.2
   5-formyltetrahydrofolate(2-) + ATP → ADP + 5,10-Methenyltetrahydrofolate + phosphate  (cytosol)
   Genes: (F953_RS09825 or WP_004912474.1) or (WP_004912117.1 or WP_004909373.1)
   Rhea 10491; KEGG R02301; MetaNetX MNXR99668

27. GTP 7, 8-8, 9-Dihydrolase (r0120), EC 3.5.4.16
   GTP + H2O → Formamidopyrimidine nucleoside triphosphate  (cytosol)
   Genes: F953_RS09595
   MetaNetX MNXR2834

28. Formamidopyrimidine Nucleoside Triphosphate 7, 8-8, 9-Dihydrolase (r0775), EC 3.5.4.16
   Formamidopyrimidine nucleoside triphosphate + H2O → 2,5-Diaminopyrimidine nucleoside triphosphate + Formate + H+  (cytosol)
   Genes: F953_RS09595
   MetaNetX MNXR85297

29. GTP 7, 8-8, 9-Dihydrolase (r0777), EC 3.5.4.16
   2,5-Diaminopyrimidine nucleoside triphosphate → 2,5-Diamino-6-(5-triphosphoryl-3,4-trihydroxy-2-oxopentyl)- amino-4-oxopyrimidine  (cytosol)
   Genes: F953_RS09595
   MetaNetX MNXR74388

30. 2-Amino-4-Hydroxy-6- (Erythro-1, 2, 3-Trihydroxypropyl) Dihydropteridine Triphosphate 7, 8-8, 9-Dihydrolase (r0708), EC 3.5.4.16
   7,8-dihydroneopterin 3-triphosphate(4-) + H2O → 2,5-Diamino-6-(5-triphosphoryl-3,4-trihydroxy-2-oxopentyl)- amino-4-oxopyrimidine  (cytosol)
   Genes: F953_RS09595
   MetaNetX MNXR74304